skm_prot (Jeanne-Got/conquests): Cysteine Metabolism
Organism: an organism or community that the file does not name
15 reactions and 10 genes.
The model file names no subsystems; reactions are grouped by the subsystem or pathway that their identifiers have in BiGG, VMH, KEGG or MetaCyc, so a group may be only a fragment of its pathway.

- 3-sulfino-L-alanine(1-) + 2-oxoglutarate(2-) + H+ → 3-sulfinylpyruvic acid + L-glutamate(1-) in the cytoplasm. 3-sulfino-alanine transaminase (irreversible) (EC 2.6.1.1), encoded by HGNC:4432.
- 3-sulfinylpyruvic acid + H2O → H+ + pyruvate + hydrogensulfite in the cytoplasm. 3-sulfinopyruvate hydrolase (spotaneous reaction) (EC 3.13.1), no gene assigned.
- H+ + 3-mercaptopyruvate + hydrogensulfite → hydroxidodioxidosulfidosulfate(1-) + pyruvate in the cytoplasm. 3-Mercaptopyruvate:cyanide sulfurtransferase Cysteine metabolism EC:2.8.1.2, encoded by HGNC:12388 or HGNC:7223.
- 2-oxoglutarate(2-) + L-cysteine ⇌ L-glutamate(1-) + 3-mercaptopyruvate in the cytoplasm. cysteine transaminase (EC 2.6.1.1, 2.6.1.3), encoded by HGNC:4432.
- L-cysteate(1-) + 2-oxoglutarate(2-) ⇌ 3-sulfonatopyruvate(2-) + L-glutamate(1-) in the cytoplasm. L-Cysteate:2-oxoglutarate aminotransferase (EC 2.6.1.1), encoded by HGNC:4432.
- NAD(1-) + (S)-3-sulfonatolactate(2-) ⇌ 3-sulfonatopyruvate(2-) + H+ + NADH(2-) in the cytoplasm. L-sulfolactate dehydrogenase (NAD+) (EC 1.1.1.310), encoded by HGNC:17836 or HGNC:6970.
- hydrogen cyanide + 3-mercaptopyruvate → H+ + pyruvate + thiocyanate in the cytoplasm. 3-mercaptopyruvate sulfurtransferase (EC 2.8.1.2), encoded by HGNC:7223.
- 3-sulfino-L-alanine(1-) + 2-oxoglutarate(2-) + H+ → 3-sulfinylpyruvic acid + L-glutamate(1-) in the mitochondrion. 3-sulfino-alanine transaminase (irreversible), mitochondrial (EC 2.6.1.1), encoded by HGNC:4433.
- 3-sulfinylpyruvic acid + H2O → H+ + pyruvate + hydrogensulfite in the mitochondrion. 3-sulfinopyruvate hydrolase (spotaneous reaction), mitochondrial (EC 3.13.1), no gene assigned.
- 2-oxoglutarate(2-) + L-cysteine ⇌ L-glutamate(1-) + 3-mercaptopyruvate in the mitochondrion. cysteine transaminase (mitochondrial) (EC 2.6.1.1, 2.6.1.3), encoded by HGNC:4433.
- L-cysteate(1-) + 2-oxoglutarate(2-) ⇌ 3-sulfonatopyruvate(2-) + L-glutamate(1-) in the mitochondrion. L-Cysteate:2-oxoglutarate aminotransferase, mitochondrial (EC 2.6.1.1), encoded by HGNC:4433.
- NAD(1-) + (S)-3-sulfonatolactate(2-) ⇌ 3-sulfonatopyruvate(2-) + H+ + NADH(2-) in the mitochondrion. L-sulfolactate dehydrogenase (NAD+), mitochondrial (EC 1.1.1.310), encoded by HGNC:6971.
- 5'-adenylyl sulfate(2-) + ATP(4-) → ADP(3-) + H+ + 3'-phosphonato-5'-adenylyl sulfate(4-) in the cytoplasm. adenylyl-sulfate kinase (EC 2.7.1.25), encoded by HGNC:8603 or HGNC:8604.
- H2O + adenosine 3',5'-bismonophosphate(4-) → AMP(2-) + phosphate in the cytoplasm. 3,5-bisphosphate nucleotidase (EC 3.1.3.7, 3.1.3.97), encoded by HGNC:1096.
- (S)-3-sulfonatolactate(2-) [cytoplasm] → (S)-3-sulfonatolactate(2-) [extracellular space]. L-sulfolactate transport (cytosol to extracellular), no gene assigned.